Lysine biosynthesis in Limosilactobacillus reuteri
Subsystem of Lactobacillus reuteri strain 609e (Tjmoutinho/Lactobacillus), a genome-scale metabolic model of Limosilactobacillus reuteri. It holds 7 reactions and 4 genes.
The model file names no subsystems; reactions are grouped by the subsystem or pathway that their identifiers have in BiGG, VMH, KEGG or MetaCyc, so a group may be only a fragment of its pathway.

- H2O + N-acetyl-LL-2,6-diaminopimelate <=> Acetate + LL-2,6-Diaminopimelate in the cytosol. N6-Acetyl-LL-2,6-diaminoheptanedioate amidohydrolase (EC 3.5.1.47), encoded by 1598_._318_._peg_._1253.
- LL-2,6-Diaminopimelate <=> meso-2,6-Diaminopimelate in the cytosol. LL-2,6-Diaminoheptanedioate 2-epimerase (EC 5.1.1.7), encoded by 1598_._318_._peg_._1257.
- H+ + meso-2,6-Diaminopimelate <=> CO2 + L-Lysine in the cytosol. meso-2,6-diaminoheptanedioate carboxy-lyase (L-lysine-forming) (EC 4.1.1.20), encoded by 1598_._318_._peg_._1255.
- ATP + meso-2,6-Diaminopimelate + UDP-N-acetylmuramoyl-L-alanyl-D-glutamate => ADP + Phosphate + H+ + UDP-N-acetylmuramoyl-L-alanyl-D-gamma-glutamyl-meso-2-6-diaminopimelate in the cytosol. UDP-N-acetylmuramoyl-L-alanyl-D-glutamate:(L)-meso-2,6-diaminoheptanedioate gamma-ligase (ADP-forming) (EC 6.3.2.13), no gene assigned.
- ATP + Ala-Ala + UDP-N-acetylmuramoyl-L-alanyl-D-gamma-glutamyl-meso-2-6-diaminopimelate => ADP + Phosphate + H+ + UDP-N-acetylmuramoyl-L-alanyl-D-glutamyl-6-carboxy-L-lysyl-D-alanyl- D-alanine in the cytosol. UDP-N-acetylmuramoyl-L-alanyl-D-glutamyl-meso-2,6-diaminoheptanedioate:D-alanyl-D-alanine ligase(ADP-forming) (EC 6.3.2.10, 6.3.2.15), no gene assigned.
- L-2-Amino-6-oxopimelate => H2O + H+ + tetrahydrodipicolinate in the cytosol. rxn03012 (EC 3.5.99.-), no gene assigned.
- H2O + Acetyl-CoA + tetrahydrodipicolinate <=> CoA + L-2-Acetamido-6-oxopimelate in the cytosol. Acetyl-CoA:L-2,3,4,5-tetrahydrodipicolinate N2-acetyltransferase (EC 2.3.1.89), encoded by 1598_._318_._peg_._1254.

Genes: 1598_._318_._peg_._1254, 1598_._318_._peg_._1257, 1598_._318_._peg_._1253, 1598_._318_._peg_._1255